Histidine metabolism in Bacteroides fragilis YCH46
Subsystem of EMBL GEMs Bacteroides fragilis YCH46, a genome-scale metabolic model of Bacteroides fragilis YCH46. It holds 15 reactions and 13 genes.
The model file names no subsystems; reactions are grouped by the subsystem or pathway that their identifiers have in BiGG, VMH, KEGG or MetaCyc, so a group may be only a fragment of its pathway.

reaction | equation | compartment | EC | gene rule | PMID
Allantoate amidinohydrolase  reversible | Allantoate + H2O ⇌ (-)-Ureidoglycolate + Urea | cytosol | 3.5.3.4 | - | -
N-Formyl-L-glutamate amidohydrolase | H2O + N-Formyl-L-glutamate → Formate + L-Glutamate + 2 H+ | cytosol | 3.5.1.68 | - | -
Histidinol-phosphate transaminase | L-Glutamate + 3-(Imidazol-4-yl)-2-oxopropyl phosphate → 2-Oxoglutarate + L-Histidinol phosphate | cytosol | 2.6.1.9 | YP_100467.1 | -
Histidinol-phosphatase | H2O + L-Histidinol phosphate → L-Histidinol + Phosphate | cytosol | 3.1.3.15 | YP_098245.1 or YP_100466.1 or YP_101661.1 | -
Histidinol dehydrogenase | H2O + L-Histidinol + 2 Nicotinamide adenine dinucleotide → 3 H+ + L-Histidine + 2 Nicotinamide adenine dinucleotide - reduced | cytosol | 1.1.1.23 | YP_100468.1 | -
Histidase r | L-Histidine → Ammonium + Urocanate | cytosol | 4.3.1.3 | YP_101420.1 | -
Urocanase | H2O + Urocanate → 4-Imidazolone-5-propanoate | cytosol | 4.2.1.49 | YP_101424.1 | -
Imidazolonepropionase | H2O + 4-Imidazolone-5-propanoate → H+ + N-Formimidoyl-L-glutamate | cytosol | 3.5.2.7 | YP_101422.1 | -
Phosphoribosylpyrophosphate synthetase | ATP + Alpha-D-Ribose 5-phosphate ⇌ AMP + H+ + 5-Phospho-alpha-D-ribose 1-diphosphate | cytosol | 2.7.6.1 | YP_099512.1 | -
ATP phosphoribosyltransferase | ATP + 5-Phospho-alpha-D-ribose 1-diphosphate → Diphosphate + 1-(5-Phosphoribosyl)-ATP | cytosol | 2.4.2.17 | YP_100469.1 | -
Phosphoribosyl-ATP pyrophosphatase | H2O + 1-(5-Phosphoribosyl)-ATP → H+ + Diphosphate + 1-(5-Phosphoribosyl)-AMP | cytosol | 3.6.1.31 | YP_100332.1 | -
Phosphoribosyl-AMP cyclohydrolase | H2O + 1-(5-Phosphoribosyl)-AMP → 1-(5-Phosphoribosyl)-5-[(5-phosphoribosylamino)methylideneamino]imidazole-4-carboxamide | cytosol | 3.5.4.19 | YP_100332.1 | -
1-(5-phosphoribosyl)-5-[(5-phosphoribosylamino)methylideneamino)imidazole-4-carboxamide isomerase | 1-(5-Phosphoribosyl)-5-[(5-phosphoribosylamino)methylideneamino]imidazole-4-carboxamide ⇌ 5-[(5-phospho-1-deoxyribulos-1-ylamino)methylideneamino]-1-(5-phosphoribosyl)imidazole-4-carboxamide | cytosol | 5.3.1.16 | YP_100334.1 | -
Imidazole-glycerol-3-phosphate synthase | L-Glutamine + 5-[(5-phospho-1-deoxyribulos-1-ylamino)methylideneamino]-1-(5-phosphoribosyl)imidazole-4-carboxamide → 5-Amino-1-(5-Phospho-D-ribosyl)imidazole-4-carboxamide + D-erythro-1-(Imidazol-4-yl)glycerol 3-phosphate + L-Glutamate + H+ | cytosol | 4.1.3.- | YP_100333.1 | -
Imidazoleglycerol-phosphate dehydratase | D-erythro-1-(Imidazol-4-yl)glycerol 3-phosphate → H2O + 3-(Imidazol-4-yl)-2-oxopropyl phosphate | cytosol | 4.2.1.19 | YP_100466.1 | -

Genes: YP_100469.1, YP_101420.1, YP_100468.1, YP_098245.1, YP_100466.1, YP_101661.1, YP_100467.1, YP_100333.1, YP_101422.1, YP_100332.1, YP_100334.1, YP_099512.1, YP_101424.1